Mus musculus (BaloniLab/iMiceBrain): Transport, extracellular (part 3 of 11)
Organism: Mus musculus
1865 reactions and 261 genes.

reaction | equation | compartment | EC | gene rule | PMID
3-dehydro-deoxycholic acid transport via bicarbonate countertransport | Bicarbonate [cytoplasm] + 3-dehydro-Deoxycholate [extracellular] <=> Bicarbonate [extracellular] + 3-dehydro-Deoxycholate [cytoplasm] | several | - | Slco1b2 or Slco2b1 or Slc51b or Slc51a | -
3-dehydro-lithocholic acid transport via bicarbonate countertransport | Bicarbonate [cytoplasm] + 3-dehydro-Lithocholate [extracellular] <=> Bicarbonate [extracellular] + 3-dehydro-Lithocholate [cytoplasm] | several | - | Slco1b2 or Slco2b1 or Slc51b or Slc51a | -
7-Dehydrochenodeoxycholic acid transport via bicarbonate countertransport | Bicarbonate [cytoplasm] + 7-Dehydrochenodeoxycholic acid; 7oxo-3alpha-hydroxy-5beta-cholan-24-oic acid [extracellular] <=> Bicarbonate [extracellular] + 7-Dehydrochenodeoxycholic acid; 7oxo-3alpha-hydroxy-5beta-cholan-24-oic acid [cytoplasm] | several | - | Slco1b2 or Slco2b1 or Slc51b or Slc51a | -
7-Dehydrochenodeoxycholic acid ABC bile acid transporter | H2O [cytoplasm] + ATP [cytoplasm] + 7-Dehydrochenodeoxycholic acid; 7oxo-3alpha-hydroxy-5beta-cholan-24-oic acid [cytoplasm] => ADP [cytoplasm] + H+ [cytoplasm] + Orthophosphate [cytoplasm] + 7-Dehydrochenodeoxycholic acid; 7oxo-3alpha-hydroxy-5beta-cholan-24-oic acid [extracellular] | several | - | Abcc3 or Abcb11 or Abcc2 or Abcc4 | -
7-Dehydrocholic acid transport via bicarbonate countertransport | Bicarbonate [cytoplasm] + 7-Dehydrocholic acid; 7-Oxodeoxycholic acid; 7oxo-3alpha,12alpha-Dihydroxy-5beta-cholan-24-oic acid [extracellular] <=> Bicarbonate [extracellular] + 7-Dehydrocholic acid; 7-Oxodeoxycholic acid; 7oxo-3alpha,12alpha-Dihydroxy-5beta-cholan-24-oic acid [cytoplasm] | several | - | Slco1b2 or Slco2b1 or Slc51b or Slc51a | -
7-Dehydrocholic acid ABC bile acid transporter | H2O [cytoplasm] + ATP [cytoplasm] + 7-Dehydrocholic acid; 7-Oxodeoxycholic acid; 7oxo-3alpha,12alpha-Dihydroxy-5beta-cholan-24-oic acid [cytoplasm] => ADP [cytoplasm] + H+ [cytoplasm] + Orthophosphate [cytoplasm] + 7-Dehydrocholic acid; 7-Oxodeoxycholic acid; 7oxo-3alpha,12alpha-Dihydroxy-5beta-cholan-24-oic acid [extracellular] | several | - | Abcc3 or Abcb11 or Abcc2 or Abcc4 | -
Cholic acid 3-sulfate transport via bicarbonate countertransport | Bicarbonate [cytoplasm] + Cholic acid 3-sulfate [extracellular] <=> Bicarbonate [extracellular] + Cholic acid 3-sulfate [cytoplasm] | several | - | Slco1b2 or Slco2b1 | -
Cholic acid 3-sulfate ABC bile acid transporter | H2O [cytoplasm] + ATP [cytoplasm] + Cholic acid 3-sulfate [cytoplasm] => ADP [cytoplasm] + H+ [cytoplasm] + Orthophosphate [cytoplasm] + Cholic acid 3-sulfate [extracellular] | several | - | Abcc3 or Abcc4 or Abcc2 or Abcg2 | -
Chenodeoxycholic acid 3-sulfate transport via bicarbonate countertransport | Bicarbonate [cytoplasm] + Sulfochenodeoxycholate [extracellular] <=> Bicarbonate [extracellular] + Sulfochenodeoxycholate [cytoplasm] | several | - | Slco1b2 or Slco2b1 | -
Transport of Bile Acid, Sulfochenodeoxycholate, Active Transport | H2O [cytoplasm] + ATP [cytoplasm] + Sulfochenodeoxycholate [cytoplasm] => ADP [cytoplasm] + H+ [cytoplasm] + Orthophosphate [cytoplasm] + Sulfochenodeoxycholate [extracellular] | several | - | Abcc3 or Abcc4 or Abcc2 or Abcg2 | -
Coprostanol transport via bicarbonate countertransport | Bicarbonate [cytoplasm] + Coprostanol [extracellular] <=> Bicarbonate [extracellular] + Coprostanol [cytoplasm] | several | - | Slco1b2 or Slco2b1 or Slc51b or Slc51a | -
Coprostanol ABC bile acid transporter | H2O [cytoplasm] + ATP [cytoplasm] + Coprostanol [cytoplasm] => ADP [cytoplasm] + H+ [cytoplasm] + Orthophosphate [cytoplasm] + Coprostanol [extracellular] | several | - | Abcc3 or Abcb11 or Abcc2 or Abcc4 | -
Deoxycholic acid 3-sulfate transport via bicarbonate countertransport | Bicarbonate [cytoplasm] + Deoxycholic acid 3-sulfate [extracellular] <=> Bicarbonate [extracellular] + Deoxycholic acid 3-sulfate [cytoplasm] | several | - | Slco1b2 or Slco2b1 | -
Deoxycholic acid 3-sulfate ABC bile acid transporter | H2O [cytoplasm] + ATP [cytoplasm] + Deoxycholic acid 3-sulfate [cytoplasm] => ADP [cytoplasm] + H+ [cytoplasm] + Orthophosphate [cytoplasm] + Deoxycholic acid 3-sulfate [extracellular] | several | - | Abcc3 or Abcc4 or Abcc2 or Abcg2 | -
Glycocholic acid 3-sulfate transport via bicarbonate countertransport | Bicarbonate [cytoplasm] + Glycocholic acid 3-sulfate [extracellular] <=> Bicarbonate [extracellular] + Glycocholic acid 3-sulfate [cytoplasm] | several | - | Slco1b2 or Slco2b1 | -
Glycocholic acid 3-sulfate ABC bile acid transporter | H2O [cytoplasm] + ATP [cytoplasm] + Glycocholic acid 3-sulfate [cytoplasm] => ADP [cytoplasm] + H+ [cytoplasm] + Orthophosphate [cytoplasm] + Glycocholic acid 3-sulfate [extracellular] | several | - | Abcc3 or Abcc4 or Abcc2 or Abcg2 | -
Glycochenodeoxycholic acid 3-sulfate via bicarbonate countertransport | Bicarbonate [cytoplasm] + Glycochenodeoxycholic acid 3-sulfate [extracellular] <=> Bicarbonate [extracellular] + Glycochenodeoxycholic acid 3-sulfate [cytoplasm] | several | - | Slco1b2 or Slco2b1 | -
Glycochenodeoxycholic acid 3-sulfate ABC bile acid transporter | H2O [cytoplasm] + ATP [cytoplasm] + Glycochenodeoxycholic acid 3-sulfate [cytoplasm] => ADP [cytoplasm] + H+ [cytoplasm] + Orthophosphate [cytoplasm] + Glycochenodeoxycholic acid 3-sulfate [extracellular] | several | - | Abcc3 or Abcc4 or Abcc2 or Abcg2 | -
Glycodeoxycholic acid 3-sulfate via bicarbonate countertransport | Bicarbonate [cytoplasm] + Glycodeoxycholic acid 3-sulfate [extracellular] <=> Bicarbonate [extracellular] + Glycodeoxycholic acid 3-sulfate [cytoplasm] | several | - | Slco1b2 or Slco2b1 | -
Glycodeoxycholic acid 3-sulfate ABC bile acid transporter | H2O [cytoplasm] + ATP [cytoplasm] + Glycodeoxycholic acid 3-sulfate [cytoplasm] => ADP [cytoplasm] + H+ [cytoplasm] + Orthophosphate [cytoplasm] + Glycodeoxycholic acid 3-sulfate [extracellular] | several | - | Abcc3 or Abcc4 or Abcc2 or Abcg2 | -
Glycoursodeoxycholic acid 3-sulfate via bicarbonate countertransport | Bicarbonate [cytoplasm] + Glycoursodeoxycholic acid 3-sulfate [extracellular] <=> Bicarbonate [extracellular] + Glycoursodeoxycholic acid 3-sulfate [cytoplasm] | several | - | Slco1b2 or Slco2b1 | -
Glycoursodeoxycholic acid 3-sulfate ABC bile acid transporter | H2O [cytoplasm] + ATP [cytoplasm] + Glycoursodeoxycholic acid 3-sulfate [cytoplasm] => ADP [cytoplasm] + H+ [cytoplasm] + Orthophosphate [cytoplasm] + Glycoursodeoxycholic acid 3-sulfate [extracellular] | several | - | Abcc3 or Abcc4 or Abcc2 or Abcg2 | -
Hyocholic acid transport via bicarbonate countertransport | Bicarbonate [cytoplasm] + Hyocholic acid; gamma-Muricholate [extracellular] <=> Bicarbonate [extracellular] + Hyocholic acid; gamma-Muricholate [cytoplasm] | several | - | Slco1b2 or Slco2b1 or Slc51b or Slc51a | -
Isochenodeoxycholic acid transport via bicarbonate countertransport | Bicarbonate [cytoplasm] + Isochenodeoxycholic acid; 3beta,7alpha-Dihydroxy-5beta-cholanic acid [extracellular] <=> Bicarbonate [extracellular] + Isochenodeoxycholic acid; 3beta,7alpha-Dihydroxy-5beta-cholanic acid [cytoplasm] | several | - | Slco1b2 or Slco2b1 or Slc51b or Slc51a | -
Isocholic acid transport via bicarbonate countertransport | Bicarbonate [cytoplasm] + Isochenodeoxycholic acid; 3beta,7alpha,12alpha-Trihydroxy-5beta-cholanic acid [extracellular] <=> Bicarbonate [extracellular] + Isochenodeoxycholic acid; 3beta,7alpha,12alpha-Trihydroxy-5beta-cholanic acid [cytoplasm] | several | - | Slco1b2 or Slco2b1 or Slc51b or Slc51a | -
Lithocholic acid 3-sulfate transport via bicarbonate countertransport | Bicarbonate [cytoplasm] + Lithocholic acid 3-sulfate [extracellular] <=> Bicarbonate [extracellular] + Lithocholic acid 3-sulfate [cytoplasm] | several | - | Slco1b2 or Slco2b1 | -
Taurocholic acid 3-sulfate transport via bicarbonate countertransport | Bicarbonate [cytoplasm] + Taurocholic acid 3-sulfate [extracellular] <=> Bicarbonate [extracellular] + Taurocholic acid 3-sulfate [cytoplasm] | several | - | Slco1b2 or Slco2b1 | -
Taurochenodeoxycholic acid 3-sulfate transport via bicarbonate countertransport | Bicarbonate [cytoplasm] + Taurochenodeoxycholic acid 3-sulfate [extracellular] <=> Bicarbonate [extracellular] + Taurochenodeoxycholic acid 3-sulfate [cytoplasm] | several | - | Slco1b2 or Slco2b1 | -
Taurodeoxycholic acid 3-sulfate transport via bicarbonate countertransport | Bicarbonate [cytoplasm] + Taurodeoxycholic acid 3-sulfate [extracellular] <=> Bicarbonate [extracellular] + Taurodeoxycholic acid 3-sulfate [cytoplasm] | several | - | Slco1b2 or Slco2b1 | -
Taurohyocholic acid transport via bicarbonate countertransport | Bicarbonate [cytoplasm] + Taurohyocholic acid; N-(3alpha,6alpha,7alpha-Trihydroxy-5beta-cholan-24-oyl)taurine [extracellular] <=> Bicarbonate [extracellular] + Taurohyocholic acid; N-(3alpha,6alpha,7alpha-Trihydroxy-5beta-cholan-24-oyl)taurine [cytoplasm] | several | - | Slco1b2 or Slco2b1 or Slc51b or Slc51a | -
Tauroursodeoxycholic acid 3-sulfate transport via bicarbonate countertransport | Bicarbonate [cytoplasm] + Tauroursodeoxycholic acid 3-sulfate [extracellular] <=> Bicarbonate [extracellular] + Tauroursodeoxycholic acid 3-sulfate [cytoplasm] | several | - | Slco1b2 or Slco2b1 | -
Ursocholic acid transport via bicarbonate countertransport | Bicarbonate [cytoplasm] + Ursocholic acid; 3alpha,7beta,12alpha-Trihydroxy-5beta-cholan-24-oic acid; 3alpha,7beta,12alpha-Trihydroxy-5beta-cholanic acid; 7beta-Hydroxyisocholic acid; 7-Epicholic acid [extracellular] <=> Bicarbonate [extracellular] + Ursocholic acid; 3alpha,7beta,12alpha-Trihydroxy-5beta-cholan-24-oic acid; 3alpha,7beta,12alpha-Trihydroxy-5beta-cholanic acid; 7beta-Hydroxyisocholic acid; 7-Epicholic acid [cytoplasm] | several | - | Slco1b2 or Slco2b1 or Slc51b or Slc51a | -
Ursodeoxycholic acid 3-sulfate transport via bicarbonate countertransport | Bicarbonate [cytoplasm] + Ursodeoxycholic acid 3-sulfate [extracellular] <=> Bicarbonate [extracellular] + Ursodeoxycholic acid 3-sulfate [cytoplasm] | several | - | Slco1b2 or Slco2b1 | -
Ursodeoxycholic acid transport via bicarbonate countertransport | Bicarbonate [cytoplasm] + Ursodeoxycholate [extracellular] <=> Bicarbonate [extracellular] + Ursodeoxycholate [cytoplasm] | several | - | Slco1b2 or Slco2b1 or Slc51b or Slc51a | -
Transport of Bile Acid, Ursodeoxycholate, Active Transport | H2O [cytoplasm] + ATP [cytoplasm] + Ursodeoxycholate [cytoplasm] => ADP [cytoplasm] + H+ [cytoplasm] + Orthophosphate [cytoplasm] + Ursodeoxycholate [extracellular] | several | - | Abcc3 or Abcb11 or Abcc2 or Abcc4 | -
Ursodeoxycholic acid 3-sulfate ABC bile acid transporter | H2O [cytoplasm] + ATP [cytoplasm] + Ursodeoxycholic acid 3-sulfate [cytoplasm] => ADP [cytoplasm] + H+ [cytoplasm] + Orthophosphate [cytoplasm] + Ursodeoxycholic acid 3-sulfate [extracellular] | several | - | Abcc3 or Abcc4 or Abcc2 or Abcg2 | -
Ursocholic acid ABC bile acid transporter | H2O [cytoplasm] + ATP [cytoplasm] + Ursocholic acid; 3alpha,7beta,12alpha-Trihydroxy-5beta-cholan-24-oic acid; 3alpha,7beta,12alpha-Trihydroxy-5beta-cholanic acid; 7beta-Hydroxyisocholic acid; 7-Epicholic acid [cytoplasm] => ADP [cytoplasm] + H+ [cytoplasm] + Orthophosphate [cytoplasm] + Ursocholic acid; 3alpha,7beta,12alpha-Trihydroxy-5beta-cholan-24-oic acid; 3alpha,7beta,12alpha-Trihydroxy-5beta-cholanic acid; 7beta-Hydroxyisocholic acid; 7-Epicholic acid [extracellular] | several | - | Abcc3 or Abcb11 or Abcc2 or Abcc4 | -
Tauroursodeoxycholic acid 3-sulfate ABC bile acid transporter | H2O [cytoplasm] + ATP [cytoplasm] + Tauroursodeoxycholic acid 3-sulfate [cytoplasm] => ADP [cytoplasm] + H+ [cytoplasm] + Orthophosphate [cytoplasm] + Tauroursodeoxycholic acid 3-sulfate [extracellular] | several | - | Abcc3 or Abcc4 or Abcc2 or Abcg2 | -
Taurodeoxycholic acid 3-sulfate ABC bile acid transporter | H2O [cytoplasm] + ATP [cytoplasm] + Taurodeoxycholic acid 3-sulfate [cytoplasm] => ADP [cytoplasm] + H+ [cytoplasm] + Orthophosphate [cytoplasm] + Taurodeoxycholic acid 3-sulfate [extracellular] | several | - | Abcc3 or Abcc4 or Abcc2 or Abcg2 | -
Taurochenodeoxycholic acid 3-sulfate ABC bile acid transporter | H2O [cytoplasm] + ATP [cytoplasm] + Taurochenodeoxycholic acid 3-sulfate [cytoplasm] => ADP [cytoplasm] + H+ [cytoplasm] + Orthophosphate [cytoplasm] + Taurochenodeoxycholic acid 3-sulfate [extracellular] | several | - | Abcc3 or Abcc4 or Abcc2 or Abcg2 | -
Taurocholic acid 3-sulfate ABC bile acid transporter | H2O [cytoplasm] + ATP [cytoplasm] + Taurocholic acid 3-sulfate [cytoplasm] => ADP [cytoplasm] + H+ [cytoplasm] + Orthophosphate [cytoplasm] + Taurocholic acid 3-sulfate [extracellular] | several | - | Abcc3 or Abcc4 or Abcc2 or Abcg2 | -
Lithocholic acid 3-sulfate ABC bile acid transporter | H2O [cytoplasm] + ATP [cytoplasm] + Lithocholic acid 3-sulfate [cytoplasm] => ADP [cytoplasm] + H+ [cytoplasm] + Orthophosphate [cytoplasm] + Lithocholic acid 3-sulfate [extracellular] | several | - | Abcc3 or Abcc4 or Abcc2 or Abcg2 | -
Isocholic acid ABC bile acid transporter | H2O [cytoplasm] + ATP [cytoplasm] + Isochenodeoxycholic acid; 3beta,7alpha,12alpha-Trihydroxy-5beta-cholanic acid [cytoplasm] => ADP [cytoplasm] + H+ [cytoplasm] + Orthophosphate [cytoplasm] + Isochenodeoxycholic acid; 3beta,7alpha,12alpha-Trihydroxy-5beta-cholanic acid [extracellular] | several | - | Abcc3 or Abcb11 or Abcc2 or Abcc4 | -
Isochenodeoxycholic acid ABC bile acid transporter | H2O [cytoplasm] + ATP [cytoplasm] + Isochenodeoxycholic acid; 3beta,7alpha-Dihydroxy-5beta-cholanic acid [cytoplasm] => ADP [cytoplasm] + H+ [cytoplasm] + Orthophosphate [cytoplasm] + Isochenodeoxycholic acid; 3beta,7alpha-Dihydroxy-5beta-cholanic acid [extracellular] | several | - | Abcc3 or Abcb11 or Abcc2 or Abcc4 | -
Resistance-Nodulation-Cell Division (RND) TCDB:2.A.60.1.5 | Bicarbonate [cytoplasm] + Estrone 3-Sulfate [extracellular] + S-Glutathionyl-Ethacrynic-Acid [cytoplasm] => Bicarbonate [extracellular] + Estrone 3-Sulfate [cytoplasm] + S-Glutathionyl-Ethacrynic-Acid [extracellular] | several | - | Slco2b1 | -
Resistance-Nodulation-Cell Division (RND) TCDB:2.A.60.1.5 | Bicarbonate [cytoplasm] + 3Beta-Hydroxyandrost-5-En-17-One 3-Sulfate [extracellular] + 1-(S-Glutathionyl)-2,4-Dinitrobenzene [cytoplasm] => Bicarbonate [extracellular] + 3Beta-Hydroxyandrost-5-En-17-One 3-Sulfate [cytoplasm] + 1-(S-Glutathionyl)-2,4-Dinitrobenzene [extracellular] | several | - | Slco2b1 | -
Resistance-Nodulation-Cell Division (RND) TCDB:2.A.60.1.5 | Bicarbonate [cytoplasm] + 3Beta-Hydroxyandrost-5-En-17-One 3-Sulfate [extracellular] + S-Glutathionyl-Ethacrynic-Acid [cytoplasm] => Bicarbonate [extracellular] + 3Beta-Hydroxyandrost-5-En-17-One 3-Sulfate [cytoplasm] + S-Glutathionyl-Ethacrynic-Acid [extracellular] | several | - | Slco2b1 | -
Resistance-Nodulation-Cell Division (RND) TCDB:2.A.60.1.5 | Bicarbonate [cytoplasm] + Bis(Beta-Glucosyluronate)Bilirubin [extracellular] + Glutathionyl-Leuc4 [cytoplasm] => Bicarbonate [extracellular] + Bis(Beta-Glucosyluronate)Bilirubin [cytoplasm] + Glutathionyl-Leuc4 [extracellular] | several | - | Slco2b1 | -
Resistance-Nodulation-Cell Division (RND) TCDB:2.A.60.1.5 | Bicarbonate [cytoplasm] + Bis(Beta-Glucosyluronate)Bilirubin [extracellular] + 1-(S-Glutathionyl)-2,4-Dinitrobenzene [cytoplasm] => Bicarbonate [extracellular] + Bis(Beta-Glucosyluronate)Bilirubin [cytoplasm] + 1-(S-Glutathionyl)-2,4-Dinitrobenzene [extracellular] | several | - | Slco2b1 | -
Resistance-Nodulation-Cell Division (RND) TCDB:2.A.60.1.5 | Bicarbonate [cytoplasm] + Bis(Beta-Glucosyluronate)Bilirubin [extracellular] + S-Glutathionyl-Ethacrynic-Acid [cytoplasm] => Bicarbonate [extracellular] + Bis(Beta-Glucosyluronate)Bilirubin [cytoplasm] + S-Glutathionyl-Ethacrynic-Acid [extracellular] | several | - | Slco2b1 | -
Resistance-Nodulation-Cell Division (RND) TCDB:2.A.60.1.5 | Bicarbonate [cytoplasm] + Leukotriene D4 [extracellular] + Glutathionyl-Leuc4 [cytoplasm] => Bicarbonate [extracellular] + Leukotriene D4 [cytoplasm] + Glutathionyl-Leuc4 [extracellular] | several | - | Slco2b1 | -
Resistance-Nodulation-Cell Division (RND) TCDB:2.A.60.1.5 | Bicarbonate [cytoplasm] + Leukotriene D4 [extracellular] + 1-(S-Glutathionyl)-2,4-Dinitrobenzene [cytoplasm] => Bicarbonate [extracellular] + Leukotriene D4 [cytoplasm] + 1-(S-Glutathionyl)-2,4-Dinitrobenzene [extracellular] | several | - | Slco2b1 | -
Resistance-Nodulation-Cell Division (RND) TCDB:2.A.60.1.5 | Bicarbonate [cytoplasm] + Leukotriene D4 [extracellular] + S-Glutathionyl-Ethacrynic-Acid [cytoplasm] => Bicarbonate [extracellular] + Leukotriene D4 [cytoplasm] + S-Glutathionyl-Ethacrynic-Acid [extracellular] | several | - | Slco2b1 | -
Resistance-Nodulation-Cell Division (RND) TCDB:2.A.60.1.5 | Bicarbonate [cytoplasm] + Glutathionyl-Leuc4 [cytoplasm] + W-Hydroxyl Arachidonic Acid [extracellular] => Bicarbonate [extracellular] + Glutathionyl-Leuc4 [extracellular] + W-Hydroxyl Arachidonic Acid [cytoplasm] | several | - | Slco2b1 | -
Organic anion transporter 5 Utilized transport | W-Hydroxyl Arachidonic Acid [extracellular] <=> W-Hydroxyl Arachidonic Acid [cytoplasm] | several | - | Slc22a27 or Slc22a19 or Slc22a26 or Slc22a29 or Slc22a30 or Slc22a28 | -
Resistance-Nodulation-Cell Division (RND) TCDB:2.A.60.1.5 | Bicarbonate [cytoplasm] + 1-(S-Glutathionyl)-2,4-Dinitrobenzene [cytoplasm] + W-Hydroxyl Arachidonic Acid [extracellular] => Bicarbonate [extracellular] + 1-(S-Glutathionyl)-2,4-Dinitrobenzene [extracellular] + W-Hydroxyl Arachidonic Acid [cytoplasm] | several | - | Slco2b1 | -
Resistance-Nodulation-Cell Division (RND) TCDB:2.A.60.1.5 | Bicarbonate [cytoplasm] + S-Glutathionyl-Ethacrynic-Acid [cytoplasm] + W-Hydroxyl Arachidonic Acid [extracellular] => Bicarbonate [extracellular] + S-Glutathionyl-Ethacrynic-Acid [extracellular] + W-Hydroxyl Arachidonic Acid [cytoplasm] | several | - | Slco2b1 | -
Resistance-Nodulation-Cell Division (RND) TCDB:2.A.60.1.5 | Bicarbonate [cytoplasm] + Glutathionyl-Leuc4 [cytoplasm] + 9S,11,15S-Trihydroxy-Thromboxa-5Z,13E-Dien-1-Oic Acid [extracellular] => Bicarbonate [extracellular] + Glutathionyl-Leuc4 [extracellular] + 9S,11,15S-Trihydroxy-Thromboxa-5Z,13E-Dien-1-Oic Acid [cytoplasm] | several | - | Slco2b1 | -
Resistance-Nodulation-Cell Division (RND) TCDB:2.A.60.1.5 | Bicarbonate [cytoplasm] + 1-(S-Glutathionyl)-2,4-Dinitrobenzene [cytoplasm] + 9S,11,15S-Trihydroxy-Thromboxa-5Z,13E-Dien-1-Oic Acid [extracellular] => Bicarbonate [extracellular] + 1-(S-Glutathionyl)-2,4-Dinitrobenzene [extracellular] + 9S,11,15S-Trihydroxy-Thromboxa-5Z,13E-Dien-1-Oic Acid [cytoplasm] | several | - | Slco2b1 | -
Resistance-Nodulation-Cell Division (RND) TCDB:2.A.60.1.5 | Bicarbonate [cytoplasm] + S-Glutathionyl-Ethacrynic-Acid [cytoplasm] + 9S,11,15S-Trihydroxy-Thromboxa-5Z,13E-Dien-1-Oic Acid [extracellular] => Bicarbonate [extracellular] + S-Glutathionyl-Ethacrynic-Acid [extracellular] + 9S,11,15S-Trihydroxy-Thromboxa-5Z,13E-Dien-1-Oic Acid [cytoplasm] | several | - | Slco2b1 | -
Resistance-Nodulation-Cell Division (RND) TCDB:2.A.60.1.5 | Bicarbonate [cytoplasm] + Leukotriene A4 [extracellular] + Glutathionyl-Leuc4 [cytoplasm] => Bicarbonate [extracellular] + Leukotriene A4 [cytoplasm] + Glutathionyl-Leuc4 [extracellular] | several | - | Slco2b1 | -
Leukotriene A4 transmembrane (homo sapiens) transport | Leukotriene A4 [extracellular] <=> Leukotriene A4 [cytoplasm] | several | - | Slc22a27 or Slc22a19 or Slc22a26 or Slc22a29 or Slc22a30 or Slc22a28 | -
Resistance-Nodulation-Cell Division (RND) TCDB:2.A.60.1.5 | Bicarbonate [cytoplasm] + Leukotriene A4 [extracellular] + 1-(S-Glutathionyl)-2,4-Dinitrobenzene [cytoplasm] => Bicarbonate [extracellular] + Leukotriene A4 [cytoplasm] + 1-(S-Glutathionyl)-2,4-Dinitrobenzene [extracellular] | several | - | Slco2b1 | -
Resistance-Nodulation-Cell Division (RND) TCDB:2.A.60.1.5 | Bicarbonate [cytoplasm] + Leukotriene A4 [extracellular] + S-Glutathionyl-Ethacrynic-Acid [cytoplasm] => Bicarbonate [extracellular] + Leukotriene A4 [cytoplasm] + S-Glutathionyl-Ethacrynic-Acid [extracellular] | several | - | Slco2b1 | -
Resistance-Nodulation-Cell Division (RND) TCDB:2.A.60.1.5 | Bicarbonate [cytoplasm] + Leukotriene B4 [extracellular] + Glutathionyl-Leuc4 [cytoplasm] => Bicarbonate [extracellular] + Leukotriene B4 [cytoplasm] + Glutathionyl-Leuc4 [extracellular] | several | - | Slco2b1 | -
Leukotriene B4 transmembrane (homo sapiens) transport | Leukotriene B4 [extracellular] <=> Leukotriene B4 [cytoplasm] | several | - | Slc22a27 or Slc22a19 or Slc22a26 or Slc22a29 or Slc22a30 or Slc22a28 | -
Resistance-Nodulation-Cell Division (RND) TCDB:2.A.60.1.5 | Bicarbonate [cytoplasm] + Leukotriene B4 [extracellular] + 1-(S-Glutathionyl)-2,4-Dinitrobenzene [cytoplasm] => Bicarbonate [extracellular] + Leukotriene B4 [cytoplasm] + 1-(S-Glutathionyl)-2,4-Dinitrobenzene [extracellular] | several | - | Slco2b1 | -
Resistance-Nodulation-Cell Division (RND) TCDB:2.A.60.1.5 | Bicarbonate [cytoplasm] + Leukotriene B4 [extracellular] + S-Glutathionyl-Ethacrynic-Acid [cytoplasm] => Bicarbonate [extracellular] + Leukotriene B4 [cytoplasm] + S-Glutathionyl-Ethacrynic-Acid [extracellular] | several | - | Slco2b1 | -
Resistance-Nodulation-Cell Division (RND) TCDB:2.A.60.1.5 | Bicarbonate [cytoplasm] + Leukotriene E4 [extracellular] + Glutathionyl-Leuc4 [cytoplasm] => Bicarbonate [extracellular] + Leukotriene E4 [cytoplasm] + Glutathionyl-Leuc4 [extracellular] | several | - | Slco2b1 | -
Resistance-Nodulation-Cell Division (RND) TCDB:2.A.60.1.5 | Bicarbonate [cytoplasm] + Leukotriene E4 [extracellular] + 1-(S-Glutathionyl)-2,4-Dinitrobenzene [cytoplasm] => Bicarbonate [extracellular] + Leukotriene E4 [cytoplasm] + 1-(S-Glutathionyl)-2,4-Dinitrobenzene [extracellular] | several | - | Slco2b1 | -
Resistance-Nodulation-Cell Division (RND) TCDB:2.A.60.1.5 | Bicarbonate [cytoplasm] + Leukotriene E4 [extracellular] + S-Glutathionyl-Ethacrynic-Acid [cytoplasm] => Bicarbonate [extracellular] + Leukotriene E4 [cytoplasm] + S-Glutathionyl-Ethacrynic-Acid [extracellular] | several | - | Slco2b1 | -
Resistance-Nodulation-Cell Division (RND) TCDB:2.A.60.1.5 | Bicarbonate [cytoplasm] + Leukotriene F4 [extracellular] + Glutathionyl-Leuc4 [cytoplasm] => Bicarbonate [extracellular] + Leukotriene F4 [cytoplasm] + Glutathionyl-Leuc4 [extracellular] | several | - | Slco2b1 | -
Leukotriene F4 transport | Leukotriene F4 [extracellular] <=> Leukotriene F4 [cytoplasm] | several | - | Slc22a27 or Slc22a19 or Slc22a26 or Slc22a29 or Slc22a30 or Slc22a28 | -
Resistance-Nodulation-Cell Division (RND) TCDB:2.A.60.1.5 | Bicarbonate [cytoplasm] + Leukotriene F4 [extracellular] + 1-(S-Glutathionyl)-2,4-Dinitrobenzene [cytoplasm] => Bicarbonate [extracellular] + Leukotriene F4 [cytoplasm] + 1-(S-Glutathionyl)-2,4-Dinitrobenzene [extracellular] | several | - | Slco2b1 | -
Resistance-Nodulation-Cell Division (RND) TCDB:2.A.60.1.5 | Bicarbonate [cytoplasm] + Leukotriene F4 [extracellular] + S-Glutathionyl-Ethacrynic-Acid [cytoplasm] => Bicarbonate [extracellular] + Leukotriene F4 [cytoplasm] + S-Glutathionyl-Ethacrynic-Acid [extracellular] | several | - | Slco2b1 | -
Resistance-Nodulation-Cell Division (RND) TCDB:2.A.60.1.5 | Bicarbonate [cytoplasm] + Mono(Glucosyluronic Acid)Bilirubin [extracellular] + 1-(S-Glutathionyl)-2,4-Dinitrobenzene [cytoplasm] => Bicarbonate [extracellular] + Mono(Glucosyluronic Acid)Bilirubin [cytoplasm] + 1-(S-Glutathionyl)-2,4-Dinitrobenzene [extracellular] | several | - | Slco2b1 | -
Resistance-Nodulation-Cell Division (RND) TCDB:2.A.60.1.5 | Bicarbonate [cytoplasm] + Mono(Glucosyluronic Acid)Bilirubin [extracellular] + S-Glutathionyl-Ethacrynic-Acid [cytoplasm] => Bicarbonate [extracellular] + Mono(Glucosyluronic Acid)Bilirubin [cytoplasm] + S-Glutathionyl-Ethacrynic-Acid [extracellular] | several | - | Slco2b1 | -
Resistance-Nodulation-Cell Division (RND) TCDB:2.A.60.1.5 | Bicarbonate [cytoplasm] + Glutathionyl-Leuc4 [cytoplasm] + Prostaglandin-A1 [extracellular] => Bicarbonate [extracellular] + Glutathionyl-Leuc4 [extracellular] + Prostaglandin-A1 [cytoplasm] | several | - | Slco2b1 | -
Organic anion transporter 5 Utilized transport | Prostaglandin-A1 [extracellular] <=> Prostaglandin-A1 [cytoplasm] | several | - | Slc22a27 or Slc22a19 or Slc22a26 or Slc22a29 or Slc22a30 or Slc22a28 | -
Resistance-Nodulation-Cell Division (RND) TCDB:2.A.60.1.5 | Bicarbonate [cytoplasm] + 1-(S-Glutathionyl)-2,4-Dinitrobenzene [cytoplasm] + Prostaglandin-A1 [extracellular] => Bicarbonate [extracellular] + 1-(S-Glutathionyl)-2,4-Dinitrobenzene [extracellular] + Prostaglandin-A1 [cytoplasm] | several | - | Slco2b1 | -
Resistance-Nodulation-Cell Division (RND) TCDB:2.A.60.1.5 | Bicarbonate [cytoplasm] + S-Glutathionyl-Ethacrynic-Acid [cytoplasm] + Prostaglandin-A1 [extracellular] => Bicarbonate [extracellular] + S-Glutathionyl-Ethacrynic-Acid [extracellular] + Prostaglandin-A1 [cytoplasm] | several | - | Slco2b1 | -
Resistance-Nodulation-Cell Division (RND) TCDB:2.A.60.1.5 | Bicarbonate [cytoplasm] + Glutathionyl-Leuc4 [cytoplasm] + Prostaglandin-A2 [extracellular] => Bicarbonate [extracellular] + Glutathionyl-Leuc4 [extracellular] + Prostaglandin-A2 [cytoplasm] | several | - | Slco2b1 | -
Organic anion transporter 5 Utilized transport | Prostaglandin-A2 [extracellular] <=> Prostaglandin-A2 [cytoplasm] | several | - | Slc22a27 or Slc22a19 or Slc22a26 or Slc22a29 or Slc22a30 or Slc22a28 | -
Resistance-Nodulation-Cell Division (RND) TCDB:2.A.60.1.5 | Bicarbonate [cytoplasm] + 1-(S-Glutathionyl)-2,4-Dinitrobenzene [cytoplasm] + Prostaglandin-A2 [extracellular] => Bicarbonate [extracellular] + 1-(S-Glutathionyl)-2,4-Dinitrobenzene [extracellular] + Prostaglandin-A2 [cytoplasm] | several | - | Slco2b1 | -
Resistance-Nodulation-Cell Division (RND) TCDB:2.A.60.1.5 | Bicarbonate [cytoplasm] + S-Glutathionyl-Ethacrynic-Acid [cytoplasm] + Prostaglandin-A2 [extracellular] => Bicarbonate [extracellular] + S-Glutathionyl-Ethacrynic-Acid [extracellular] + Prostaglandin-A2 [cytoplasm] | several | - | Slco2b1 | -
Resistance-Nodulation-Cell Division (RND) TCDB:2.A.60.1.5 | Bicarbonate [cytoplasm] + Glutathionyl-Leuc4 [cytoplasm] + Prostaglandin-B1 [extracellular] => Bicarbonate [extracellular] + Glutathionyl-Leuc4 [extracellular] + Prostaglandin-B1 [cytoplasm] | several | - | Slco2b1 | -
Organic anion transporter 5 Utilized transport | Prostaglandin-B1 [extracellular] <=> Prostaglandin-B1 [cytoplasm] | several | - | Slc22a27 or Slc22a19 or Slc22a26 or Slc22a29 or Slc22a30 or Slc22a28 | -
Resistance-Nodulation-Cell Division (RND) TCDB:2.A.60.1.5 | Bicarbonate [cytoplasm] + 1-(S-Glutathionyl)-2,4-Dinitrobenzene [cytoplasm] + Prostaglandin-B1 [extracellular] => Bicarbonate [extracellular] + 1-(S-Glutathionyl)-2,4-Dinitrobenzene [extracellular] + Prostaglandin-B1 [cytoplasm] | several | - | Slco2b1 | -
Resistance-Nodulation-Cell Division (RND) TCDB:2.A.60.1.5 | Bicarbonate [cytoplasm] + S-Glutathionyl-Ethacrynic-Acid [cytoplasm] + Prostaglandin-B1 [extracellular] => Bicarbonate [extracellular] + S-Glutathionyl-Ethacrynic-Acid [extracellular] + Prostaglandin-B1 [cytoplasm] | several | - | Slco2b1 | -
Resistance-Nodulation-Cell Division (RND) TCDB:2.A.60.1.5 | Bicarbonate [cytoplasm] + Glutathionyl-Leuc4 [cytoplasm] + Prostaglandin-B2 [extracellular] => Bicarbonate [extracellular] + Glutathionyl-Leuc4 [extracellular] + Prostaglandin-B2 [cytoplasm] | several | - | Slco2b1 | -
Organic anion transporter 5 Utilized transport | Prostaglandin-B2 [extracellular] <=> Prostaglandin-B2 [cytoplasm] | several | - | Slc22a27 or Slc22a19 or Slc22a26 or Slc22a29 or Slc22a30 or Slc22a28 | -
Resistance-Nodulation-Cell Division (RND) TCDB:2.A.60.1.5 | Bicarbonate [cytoplasm] + 1-(S-Glutathionyl)-2,4-Dinitrobenzene [cytoplasm] + Prostaglandin-B2 [extracellular] => Bicarbonate [extracellular] + 1-(S-Glutathionyl)-2,4-Dinitrobenzene [extracellular] + Prostaglandin-B2 [cytoplasm] | several | - | Slco2b1 | -
Resistance-Nodulation-Cell Division (RND) TCDB:2.A.60.1.5 | Bicarbonate [cytoplasm] + S-Glutathionyl-Ethacrynic-Acid [cytoplasm] + Prostaglandin-B2 [extracellular] => Bicarbonate [extracellular] + S-Glutathionyl-Ethacrynic-Acid [extracellular] + Prostaglandin-B2 [cytoplasm] | several | - | Slco2b1 | -
Resistance-Nodulation-Cell Division (RND) TCDB:2.A.60.1.5 | Bicarbonate [cytoplasm] + Glutathionyl-Leuc4 [cytoplasm] + Prostaglandin-C1 [extracellular] => Bicarbonate [extracellular] + Glutathionyl-Leuc4 [extracellular] + Prostaglandin-C1 [cytoplasm] | several | - | Slco2b1 | -
Organic anion transporter 5 Utilized transport | Prostaglandin-C1 [extracellular] <=> Prostaglandin-C1 [cytoplasm] | several | - | Slc22a27 or Slc22a19 or Slc22a26 or Slc22a29 or Slc22a30 or Slc22a28 | -
Resistance-Nodulation-Cell Division (RND) TCDB:2.A.60.1.5 | Bicarbonate [cytoplasm] + 1-(S-Glutathionyl)-2,4-Dinitrobenzene [cytoplasm] + Prostaglandin-C1 [extracellular] => Bicarbonate [extracellular] + 1-(S-Glutathionyl)-2,4-Dinitrobenzene [extracellular] + Prostaglandin-C1 [cytoplasm] | several | - | Slco2b1 | -
Resistance-Nodulation-Cell Division (RND) TCDB:2.A.60.1.5 | Bicarbonate [cytoplasm] + S-Glutathionyl-Ethacrynic-Acid [cytoplasm] + Prostaglandin-C1 [extracellular] => Bicarbonate [extracellular] + S-Glutathionyl-Ethacrynic-Acid [extracellular] + Prostaglandin-C1 [cytoplasm] | several | - | Slco2b1 | -
Resistance-Nodulation-Cell Division (RND) TCDB:2.A.60.1.5 | Bicarbonate [cytoplasm] + Glutathionyl-Leuc4 [cytoplasm] + Prostaglandin-C2 [extracellular] => Bicarbonate [extracellular] + Glutathionyl-Leuc4 [extracellular] + Prostaglandin-C2 [cytoplasm] | several | - | Slco2b1 | -
Organic anion transporter 5 Utilized transport | Prostaglandin-C2 [extracellular] <=> Prostaglandin-C2 [cytoplasm] | several | - | Slc22a27 or Slc22a19 or Slc22a26 or Slc22a29 or Slc22a30 or Slc22a28 | -
Resistance-Nodulation-Cell Division (RND) TCDB:2.A.60.1.5 | Bicarbonate [cytoplasm] + 1-(S-Glutathionyl)-2,4-Dinitrobenzene [cytoplasm] + Prostaglandin-C2 [extracellular] => Bicarbonate [extracellular] + 1-(S-Glutathionyl)-2,4-Dinitrobenzene [extracellular] + Prostaglandin-C2 [cytoplasm] | several | - | Slco2b1 | -
Resistance-Nodulation-Cell Division (RND) TCDB:2.A.60.1.5 | Bicarbonate [cytoplasm] + S-Glutathionyl-Ethacrynic-Acid [cytoplasm] + Prostaglandin-C2 [extracellular] => Bicarbonate [extracellular] + S-Glutathionyl-Ethacrynic-Acid [extracellular] + Prostaglandin-C2 [cytoplasm] | several | - | Slco2b1 | -
Resistance-Nodulation-Cell Division (RND) TCDB:2.A.60.1.5 | Bicarbonate [cytoplasm] + Glutathionyl-Leuc4 [cytoplasm] + Prostaglandin-D1 [extracellular] => Bicarbonate [extracellular] + Glutathionyl-Leuc4 [extracellular] + Prostaglandin-D1 [cytoplasm] | several | - | Slco2b1 | -
Organic anion transporter 5 Utilized transport | Prostaglandin-D1 [extracellular] <=> Prostaglandin-D1 [cytoplasm] | several | - | Slc22a27 or Slc22a19 or Slc22a26 or Slc22a29 or Slc22a30 or Slc22a28 | -
Resistance-Nodulation-Cell Division (RND) TCDB:2.A.60.1.5 | Bicarbonate [cytoplasm] + 1-(S-Glutathionyl)-2,4-Dinitrobenzene [cytoplasm] + Prostaglandin-D1 [extracellular] => Bicarbonate [extracellular] + 1-(S-Glutathionyl)-2,4-Dinitrobenzene [extracellular] + Prostaglandin-D1 [cytoplasm] | several | - | Slco2b1 | -
Resistance-Nodulation-Cell Division (RND) TCDB:2.A.60.1.5 | Bicarbonate [cytoplasm] + S-Glutathionyl-Ethacrynic-Acid [cytoplasm] + Prostaglandin-D1 [extracellular] => Bicarbonate [extracellular] + S-Glutathionyl-Ethacrynic-Acid [extracellular] + Prostaglandin-D1 [cytoplasm] | several | - | Slco2b1 | -
Resistance-Nodulation-Cell Division (RND) TCDB:2.A.60.1.5 | Bicarbonate [cytoplasm] + Prostaglandin D2 [extracellular] + S-Glutathionyl-Ethacrynic-Acid [cytoplasm] => Bicarbonate [extracellular] + Prostaglandin D2 [cytoplasm] + S-Glutathionyl-Ethacrynic-Acid [extracellular] | several | - | Slco2b1 | -
Organic anion transporter 5 Utilized transport | Prostaglandin D2 [extracellular] <=> Prostaglandin D2 [cytoplasm] | several | - | Slc22a27 or Slc22a19 or Slc22a26 or Slc22a29 or Slc22a30 or Slc22a28 | -
Resistance-Nodulation-Cell Division (RND) TCDB:2.A.60.1.5 | Bicarbonate [cytoplasm] + S-Glutathionyl-Ethacrynic-Acid [cytoplasm] + Prostaglandin-D3 [extracellular] => Bicarbonate [extracellular] + S-Glutathionyl-Ethacrynic-Acid [extracellular] + Prostaglandin-D3 [cytoplasm] | several | - | Slco2b1 | -
Organic anion transporter 5 Utilized transport | Prostaglandin-D3 [extracellular] <=> Prostaglandin-D3 [cytoplasm] | several | - | Slc22a27 or Slc22a19 or Slc22a26 or Slc22a29 or Slc22a30 or Slc22a28 | -
Resistance-Nodulation-Cell Division (RND) TCDB:2.A.60.1.5 | Bicarbonate [cytoplasm] + Prostaglandin E1 [extracellular] + S-Glutathionyl-Ethacrynic-Acid [cytoplasm] => Bicarbonate [extracellular] + Prostaglandin E1 [cytoplasm] + S-Glutathionyl-Ethacrynic-Acid [extracellular] | several | - | Slco2b1 | -
Prostaglandine E1 transport (ATP-dependent) | H2O [cytoplasm] + ATP [cytoplasm] + Prostaglandin E1 [cytoplasm] => ADP [cytoplasm] + H+ [cytoplasm] + Orthophosphate [cytoplasm] + Prostaglandin E1 [extracellular] | several | - | Abcc4 | -
Resistance-Nodulation-Cell Division (RND) TCDB:2.A.60.1.5 | Bicarbonate [cytoplasm] + Prostaglandin E1 [extracellular] + Glutathionyl-Leuc4 [cytoplasm] => Bicarbonate [extracellular] + Prostaglandin E1 [cytoplasm] + Glutathionyl-Leuc4 [extracellular] | several | - | Slco2b1 | -
Organic anion transporter 5 Utilized transport | Prostaglandin E1 [extracellular] <=> Prostaglandin E1 [cytoplasm] | several | - | Slc22a27 or Slc22a19 or Slc22a26 or Slc22a29 or Slc22a30 or Slc22a28 | -
Resistance-Nodulation-Cell Division (RND) TCDB:2.A.60.1.5 | Bicarbonate [cytoplasm] + Prostaglandin E1 [extracellular] + 1-(S-Glutathionyl)-2,4-Dinitrobenzene [cytoplasm] => Bicarbonate [extracellular] + Prostaglandin E1 [cytoplasm] + 1-(S-Glutathionyl)-2,4-Dinitrobenzene [extracellular] | several | - | Slco2b1 | -
Resistance-Nodulation-Cell Division (RND) TCDB:2.A.60.1.5 | Bicarbonate [cytoplasm] + S-Glutathionyl-Ethacrynic-Acid [cytoplasm] + Prostaglandin-E3 [extracellular] => Bicarbonate [extracellular] + S-Glutathionyl-Ethacrynic-Acid [extracellular] + Prostaglandin-E3 [cytoplasm] | several | - | Slco2b1 | -
Organic anion transporter 5 Utilized transport | Prostaglandin-E3 [extracellular] <=> Prostaglandin-E3 [cytoplasm] | several | - | Slc22a27 or Slc22a19 or Slc22a26 or Slc22a29 or Slc22a30 or Slc22a28 | -
Resistance-Nodulation-Cell Division (RND) TCDB:2.A.60.1.5 | Bicarbonate [cytoplasm] + S-Glutathionyl-Ethacrynic-Acid [cytoplasm] + Prostaglandin-F1Alpha [extracellular] => Bicarbonate [extracellular] + S-Glutathionyl-Ethacrynic-Acid [extracellular] + Prostaglandin-F1Alpha [cytoplasm] | several | - | Slco2b1 | -
Organic anion transporter 5 Utilized transport | Prostaglandin-F1Alpha [extracellular] <=> Prostaglandin-F1Alpha [cytoplasm] | several | - | Slc22a27 or Slc22a19 or Slc22a26 or Slc22a29 or Slc22a30 or Slc22a28 | -
Resistance-Nodulation-Cell Division (RND) TCDB:2.A.60.1.5 | Bicarbonate [cytoplasm] + Prostaglandin F2Alpha [extracellular] + S-Glutathionyl-Ethacrynic-Acid [cytoplasm] => Bicarbonate [extracellular] + Prostaglandin F2Alpha [cytoplasm] + S-Glutathionyl-Ethacrynic-Acid [extracellular] | several | - | Slco2b1 | -
Prostaglandin uniport | Prostaglandin F2Alpha [extracellular] <=> Prostaglandin F2Alpha [cytoplasm] | several | - | Slc22a2 or Slc22a1 | -
Resistance-Nodulation-Cell Division (RND) TCDB:2.A.60.1.5 | Bicarbonate [cytoplasm] + S-Glutathionyl-Ethacrynic-Acid [cytoplasm] + Prostaglandin-F2Beta [extracellular] => Bicarbonate [extracellular] + S-Glutathionyl-Ethacrynic-Acid [extracellular] + Prostaglandin-F2Beta [cytoplasm] | several | - | Slco2b1 | -
Organic anion transporter 5 Utilized transport | Prostaglandin-F2Beta [extracellular] <=> Prostaglandin-F2Beta [cytoplasm] | several | - | Slc22a27 or Slc22a19 or Slc22a26 or Slc22a29 or Slc22a30 or Slc22a28 | -